# Biosynthesis of secondary metabolites - Chlamydia trachomatis RC-J/943
KEGG pathway ctcj01110
Organism: Chlamydia trachomatis RC-J/943 (Prokaryotes > Bacteria > Chlamydiota > Chlamydia)
Derived from the reference map by orthology, which does not show that the pathway is active here.
Class: Pathway map

[Heme biosynthesis, plants and bacteria, glutamate => heme (module M00121, complete in this genome)]
1. L-Glutamate <=> L-Glutamyl-tRNA(Glu). tRNA(Glu) + L-Glutamate + ATP <=> L-Glutamyl-tRNA(Glu) + Diphosphate + AMP (R05578, EC 6.1.1.17). Catalysed by glutamyl-tRNA synthetase: gltX (CTRC943_02320).
2. L-Glutamyl-tRNA(Glu) <=> (S)-4-Amino-5-oxopentanoate. L-Glutamyl-tRNA(Glu) + NADPH + H+ <=> (S)-4-Amino-5-oxopentanoate + tRNA(Glu) + NADP+ (R04109, EC 1.2.1.70). Catalysed by glutamyl-tRNA reductase: hemA (CTRC943_03490).
3. (S)-4-Amino-5-oxopentanoate <=> 5-Aminolevulinate. 5-Aminolevulinate <=> (S)-4-Amino-5-oxopentanoate (R02272, EC 5.4.3.8). Catalysed by glutamate-1-semialdehyde 2,1-aminomutase: CTRC943_01075.
4. 5-Aminolevulinate <=> Porphobilinogen. 2 5-Aminolevulinate <=> Porphobilinogen + 2 H2O (R00036, EC 4.2.1.24). Catalysed by porphobilinogen synthase: CTRC943_03330.
5. Porphobilinogen <=> Hydroxymethylbilane. 4 Porphobilinogen + H2O <=> Hydroxymethylbilane + 4 Ammonia (R00084, EC 2.5.1.61). Catalysed by hydroxymethylbilane synthase: CTRC943_01530.
6. Hydroxymethylbilane <=> Uroporphyrinogen III. Hydroxymethylbilane <=> Uroporphyrinogen III + H2O (R03165, EC 4.2.1.75). Catalysed by uroporphyrinogen-III synthase: hemD (CTRC943_02255).
7. Uroporphyrinogen III <=> Coproporphyrinogen III. Uroporphyrinogen III <=> Coproporphyrinogen III + 4 CO2 (R03197, EC 4.1.1.37). Catalysed by uroporphyrinogen decarboxylase: hemE (CTRC943_03950).
8. Coproporphyrinogen III <=> Protoporphyrinogen IX. Coproporphyrinogen III + 2 S-Adenosyl-L-methionine <=> Protoporphyrinogen IX + 2 CO2 + 2 L-Methionine + 2 5'-Deoxyadenosine (R06895, EC 1.3.98.3). Catalysed by oxygen-independent coproporphyrinogen III oxidase: CTRC943_03945.
9. Protoporphyrinogen IX <=> Protoporphyrin. Protoporphyrinogen IX + 3 Oxygen <=> Protoporphyrin + 3 Hydrogen peroxide (R03222, EC 1.3.3.4). Catalysed by protoporphyrinogen/coproporphyrinogen III oxidase: CTRC943_03940.
10. Protoporphyrin <=> Heme. Protoporphyrin + Fe2+ <=> Heme + 2 H+ (R00310, EC 4.98.1.1). Catalysed by protoporphyrin/coproporphyrin ferrochelatase: hemH (CTRC943_02550).

[Shikimate pathway, phosphoenolpyruvate + erythrose-4P => chorismate (module M00022, complete in this genome)]
1. Phosphoenolpyruvate + D-Erythrose 4-phosphate <=> 2-Dehydro-3-deoxy-D-arabino-heptonate 7-phosphate. Phosphoenolpyruvate + D-Erythrose 4-phosphate + H2O <=> 2-Dehydro-3-deoxy-D-arabino-heptonate 7-phosphate + Orthophosphate (R01826, EC 2.5.1.54). Catalysed by 3-deoxy-7-phosphoheptulonate synthase: CTRC943_01985.
2. 2-Dehydro-3-deoxy-D-arabino-heptonate 7-phosphate <=> 3-Dehydroquinate. 2-Dehydro-3-deoxy-D-arabino-heptonate 7-phosphate <=> 3-Dehydroquinate + Orthophosphate (R03083, EC 4.2.3.4). Catalysed by 3-dehydroquinate synthase: aroB (CTRC943_01920).
3. 3-Dehydroquinate <=> 3-Dehydroshikimate. 3-Dehydroquinate <=> 3-Dehydroshikimate + H2O (R03084, EC 4.2.1.10). Catalysed by 3-dehydroquinate dehydratase / shikimate dehydrogenase: aroDE (CTRC943_01925).
4. 3-Dehydroshikimate <=> Shikimate. Shikimate + NADP+ <=> 3-Dehydroshikimate + NADPH + H+ (R02413, EC 1.1.1.25). Catalysed by 3-dehydroquinate dehydratase / shikimate dehydrogenase: aroDE.
5. Shikimate <=> Shikimate 3-phosphate. ATP + Shikimate <=> ADP + Shikimate 3-phosphate (R02412, EC 2.7.1.71). Catalysed by shikimate kinase: CTRC943_01910.
6. Shikimate 3-phosphate <=> 5-O-(1-Carboxyvinyl)-3-phosphoshikimate. Phosphoenolpyruvate + Shikimate 3-phosphate <=> Orthophosphate + 5-O-(1-Carboxyvinyl)-3-phosphoshikimate (R03460, EC 2.5.1.19). Catalysed by 3-phosphoshikimate 1-carboxyvinyltransferase: CTRC943_01905.
7. 5-O-(1-Carboxyvinyl)-3-phosphoshikimate <=> Chorismate. 5-O-(1-Carboxyvinyl)-3-phosphoshikimate <=> Chorismate + Orthophosphate (R01714, EC 4.2.3.5). Catalysed by chorismate synthase: CTRC943_01915.

[Riboflavin biosynthesis, plants and bacteria, GTP => riboflavin/FMN/FAD (module M00125, partly present)]
1. GTP <=> 2,5-Diamino-6-(5-phospho-D-ribosylamino)pyrimidin-4(3H)-one. GTP + 4 H2O <=> Formate + 2,5-Diamino-6-(5-phospho-D-ribosylamino)pyrimidin-4(3H)-one + 2 Orthophosphate (R00425, EC 3.5.4.25). Catalysed by 3,4-dihydroxy 2-butanone 4-phosphate synthase / GTP cyclohydrolase II: CTRC943_03865.
2. 2,5-Diamino-6-(5-phospho-D-ribosylamino)pyrimidin-4(3H)-one <=> 5-Amino-6-(5'-phosphoribosylamino)uracil. 2,5-Diamino-6-(5-phospho-D-ribosylamino)pyrimidin-4(3H)-one + H2O <=> 5-Amino-6-(5'-phosphoribosylamino)uracil + Ammonia (R03459, EC 3.5.4.26). Catalysed by diaminohydroxyphosphoribosylaminopyrimidine deaminase / 5-amino-6-(5-phosphoribosylamino)uracil reductase: CTRC943_03860.
3. 5-Amino-6-(5'-phosphoribosylamino)uracil <=> 5-Amino-6-(5'-phospho-D-ribitylamino)uracil. 5-Amino-6-(5'-phospho-D-ribitylamino)uracil + NADP+ <=> 5-Amino-6-(5'-phosphoribosylamino)uracil + NADPH + H+ (R03458, EC 1.1.1.193). Catalysed by diaminohydroxyphosphoribosylaminopyrimidine deaminase / 5-amino-6-(5-phosphoribosylamino)uracil reductase: CTRC943_03860.
4. 5-Amino-6-(5'-phospho-D-ribitylamino)uracil <=> 5-Amino-6-(1-D-ribitylamino)uracil. Reaction R07280. No gene is listed for this step.
5. New starting compound: D-Ribulose 5-phosphate <=> L-3,4-Dihydroxybutan-2-one 4-phosphate. D-Ribulose 5-phosphate <=> L-3,4-Dihydroxybutan-2-one 4-phosphate + Formate (R07281, EC 4.1.99.12). Catalysed by 3,4-dihydroxy 2-butanone 4-phosphate synthase / GTP cyclohydrolase II: CTRC943_03865.
6. 5-Amino-6-(1-D-ribitylamino)uracil + L-3,4-Dihydroxybutan-2-one 4-phosphate <=> 6,7-Dimethyl-8-(D-ribityl)lumazine. 5-Amino-6-(1-D-ribitylamino)uracil + L-3,4-Dihydroxybutan-2-one 4-phosphate <=> 6,7-Dimethyl-8-(D-ribityl)lumazine + 2 H2O + Orthophosphate (R04457, EC 2.5.1.78). Catalysed by 6,7-dimethyl-8-ribityllumazine synthase: ribH (CTRC943_03870).
7. 6,7-Dimethyl-8-(D-ribityl)lumazine <=> Riboflavin. 2 6,7-Dimethyl-8-(D-ribityl)lumazine <=> Riboflavin + 5-Amino-6-(1-D-ribitylamino)uracil (R00066, EC 2.5.1.9). Catalysed by riboflavin synthase: CTRC943_02100.
8. Riboflavin <=> FMN. ATP + Riboflavin <=> ADP + FMN (R00549, EC 2.7.1.26). Catalysed by riboflavin kinase / FMN adenylyltransferase: CTRC943_00480.
9. FMN <=> FAD. ATP + FMN <=> Diphosphate + FAD (R00161, EC 2.7.7.2). Catalysed by riboflavin kinase / FMN adenylyltransferase: CTRC943_00480.

[C5 isoprenoid biosynthesis, non-mevalonate pathway (module M00096, partly present)]
1. D-Glyceraldehyde 3-phosphate + Pyruvate <=> 1-Deoxy-D-xylulose 5-phosphate. Pyruvate + D-Glyceraldehyde 3-phosphate <=> 1-Deoxy-D-xylulose 5-phosphate + CO2 (R05636, EC 2.2.1.7). Catalysed by 1-deoxy-D-xylulose-5-phosphate synthase: CTRC943_01710.
2. 1-Deoxy-D-xylulose 5-phosphate <=> 2-C-Methyl-D-erythritol 4-phosphate. 2-C-Methyl-D-erythritol 4-phosphate + NADP+ <=> 1-Deoxy-D-xylulose 5-phosphate + NADPH + H+ (R05688, EC 1.1.1.267). Catalysed by 1-deoxy-D-xylulose-5-phosphate reductoisomerase: CTRC943_00375.
3. 2-C-Methyl-D-erythritol 4-phosphate <=> 4-(Cytidine 5'-diphospho)-2-C-methyl-D-erythritol. 2-C-Methyl-D-erythritol 4-phosphate + CTP <=> 4-(Cytidine 5'-diphospho)-2-C-methyl-D-erythritol + Diphosphate (R05633, EC 2.7.7.60). Catalysed by 2-C-methyl-D-erythritol 4-phosphate cytidylyltransferase: ispD (CTRC943_02415).
4. 4-(Cytidine 5'-diphospho)-2-C-methyl-D-erythritol <=> 2-Phospho-4-(cytidine 5'-diphospho)-2-C-methyl-D-erythritol. 4-(Cytidine 5'-diphospho)-2-C-methyl-D-erythritol + ATP <=> 2-Phospho-4-(cytidine 5'-diphospho)-2-C-methyl-D-erythritol + ADP (R05634, EC 2.7.1.148). Catalysed by 4-diphosphocytidyl-2-C-methyl-D-erythritol kinase: CTRC943_04260.
5. 2-Phospho-4-(cytidine 5'-diphospho)-2-C-methyl-D-erythritol <=> 2-C-Methyl-D-erythritol 2,4-cyclodiphosphate. 2-Phospho-4-(cytidine 5'-diphospho)-2-C-methyl-D-erythritol <=> 2-C-Methyl-D-erythritol 2,4-cyclodiphosphate + CMP (R05637, EC 4.6.1.12). Catalysed by 2-C-methyl-D-erythritol 2,4-cyclodiphosphate synthase: ispF (CTRC943_02260).
6. 2-C-Methyl-D-erythritol 2,4-cyclodiphosphate <=> 1-Hydroxy-2-methyl-2-butenyl 4-diphosphate. 2-C-Methyl-D-erythritol 2,4-cyclodiphosphate + 2 Reduced ferredoxin <=> 1-Hydroxy-2-methyl-2-butenyl 4-diphosphate + H2O + 2 Oxidized ferredoxin (R08689, EC 1.17.7.1). Catalysed by (E)-4-hydroxy-3-methylbut-2-enyl-diphosphate synthase: CTRC943_00300. Alternatively: 1-Hydroxy-2-methyl-2-butenyl 4-diphosphate + H2O + Oxidized flavodoxin <=> 2-C-Methyl-D-erythritol 2,4-cyclodiphosphate + Reduced flavodoxin (R10859, EC 1.17.7.3). Catalysed by (E)-4-hydroxy-3-methylbut-2-enyl-diphosphate synthase: CTRC943_00300.
7. 1-Hydroxy-2-methyl-2-butenyl 4-diphosphate <=> Isopentenyl diphosphate. 1-Hydroxy-2-methyl-2-butenyl 4-diphosphate + 2 Reduced ferredoxin + 2 H+ <=> Isopentenyl diphosphate + 2 Oxidized ferredoxin + H2O (R05884, EC 1.17.7.4). Catalysed by 4-hydroxy-3-methylbut-2-en-1-yl diphosphate reductase: ispH (CTRC943_04595).
8. Isopentenyl diphosphate <=> Dimethylallyl diphosphate. Reaction R01123. No gene is listed for this step.

[Lysine biosynthesis, DAP aminotransferase pathway, aspartate => lysine (module M00527, partly present)]
1. L-Aspartate <=> 4-Phospho-L-aspartate. ATP + L-Aspartate <=> ADP + 4-Phospho-L-aspartate (R00480, EC 2.7.2.4). Catalysed by aspartate kinase: CTRC943_01885.
2. 4-Phospho-L-aspartate <=> L-Aspartate 4-semialdehyde. L-Aspartate 4-semialdehyde + Orthophosphate + NADP+ <=> 4-Phospho-L-aspartate + NADPH + H+ (R02291, EC 1.2.1.11). Catalysed by aspartate-semialdehyde dehydrogenase: CTRC943_01890.
3. L-Aspartate 4-semialdehyde <=> (2S,4S)-4-Hydroxy-2,3,4,5-tetrahydrodipicolinate. L-Aspartate 4-semialdehyde + Pyruvate <=> (2S,4S)-4-Hydroxy-2,3,4,5-tetrahydrodipicolinate + H2O (R10147, EC 4.3.3.7). Catalysed by 4-hydroxy-tetrahydrodipicolinate synthase: CTRC943_01880.
4. (2S,4S)-4-Hydroxy-2,3,4,5-tetrahydrodipicolinate <=> 2,3,4,5-Tetrahydrodipicolinate. 2,3,4,5-Tetrahydrodipicolinate + NAD+ + H2O <=> (2S,4S)-4-Hydroxy-2,3,4,5-tetrahydrodipicolinate + NADH + H+ (R04198, EC 1.17.1.8). Catalysed by 4-hydroxy-tetrahydrodipicolinate reductase: CTRC943_01895. Alternatively: 2,3,4,5-Tetrahydrodipicolinate + NADP+ + H2O <=> (2S,4S)-4-Hydroxy-2,3,4,5-tetrahydrodipicolinate + NADPH + H+ (R04199, EC 1.17.1.8). Catalysed by 4-hydroxy-tetrahydrodipicolinate reductase: CTRC943_01895.
5. 2,3,4,5-Tetrahydrodipicolinate <=> LL-2,6-Diaminoheptanedioate. LL-2,6-Diaminoheptanedioate + 2-Oxoglutarate <=> 2,3,4,5-Tetrahydrodipicolinate + L-Glutamate + H2O (R07613, EC 2.6.1.83). Catalysed by LL-diaminopimelate aminotransferase: CTRC943_02025.
6. LL-2,6-Diaminoheptanedioate <=> meso-2,6-Diaminoheptanedioate (R02735, EC 5.1.1.7). Catalysed by diaminopimelate epimerase: dapF (CTRC943_02235).
7. meso-2,6-Diaminoheptanedioate <=> L-Lysine. Reaction R00451. No gene is listed for this step.

[Trehalose biosynthesis, D-glucose-1P => trehalose (module M00565, partly present)]
1. D-Glucose 1-phosphate <=> ADP-glucose. ATP + D-Glucose 1-phosphate <=> Diphosphate + ADP-glucose (R00948, EC 2.7.7.27). Catalysed by glucose-1-phosphate adenylyltransferase: CTRC943_02570.
2. ADP-glucose <=> Amylose. ADP-glucose + Amylose <=> ADP + Amylose (R02421, EC 2.4.1.21). Catalysed by starch synthase: glgA (CTRC943_04230).
3. Amylose <=> Starch (R02110, EC 2.4.1.18). Catalysed by 1,4-alpha-glucan branching enzyme: CTRC943_04645.
4. Starch <=> Maltodextrin. Starch + n H2O <=> (n+1) Maltodextrin (R11261, EC 3.2.1.68). Catalysed by isoamylase: CTRC943_00215.
5. Maltodextrin <=> 1-alpha-D-[(1->4)-alpha-D-Glucosyl](n-1)-alpha-D-glucopyranoside. Reaction R01824. No gene is listed for this step.
6. 1-alpha-D-[(1->4)-alpha-D-Glucosyl](n-1)-alpha-D-glucopyranoside <=> alpha,alpha-Trehalose. Reaction R11256. No gene is listed for this step.

[C10-C20 isoprenoid biosynthesis, bacteria (module M00364, partly present)]
1. Dimethylallyl diphosphate + Isopentenyl diphosphate <=> Geranyl diphosphate. Dimethylallyl diphosphate + Isopentenyl diphosphate <=> Diphosphate + Geranyl diphosphate (R01658, EC 2.5.1.1). Catalysed by geranylgeranyl diphosphate synthase, type II: CTRC943_03305.
2. Geranyl diphosphate + Isopentenyl diphosphate <=> trans,trans-Farnesyl diphosphate. Geranyl diphosphate + Isopentenyl diphosphate <=> Diphosphate + trans,trans-Farnesyl diphosphate (R02003, EC 2.5.1.10). Catalysed by geranylgeranyl diphosphate synthase, type II: CTRC943_03305.
3. trans,trans-Farnesyl diphosphate + Isopentenyl diphosphate <=> Geranylgeranyl diphosphate. trans,trans-Farnesyl diphosphate + Isopentenyl diphosphate <=> Diphosphate + Geranylgeranyl diphosphate (R02061, EC 2.5.1.29). Catalysed by geranylgeranyl diphosphate synthase, type II: CTRC943_03305.

[Further reactions]
trans-Anhydromevalonate 5-phosphate <=> Isopentenyl phosphate. trans-Anhydromevalonate 5-phosphate <=> Isopentenyl phosphate + CO2 (R12895, EC 4.1.1.126). Catalysed by flavin prenyltransferase: CTRC943_01125.
Glycine <=> L-Serine. 5,10-Methylenetetrahydrofolate + Glycine + H2O <=> Tetrahydrofolate + L-Serine (R00945, EC 2.1.2.1). Catalysed by glycine hydroxymethyltransferase: CTRC943_02245.
Glycine <=> Ammonia. Glycine + Tetrahydrofolate + NAD+ <=> 5,10-Methylenetetrahydrofolate + Ammonia + CO2 + NADH + H+ (R01221, EC 1.4.1.27). Catalysed by dihydrolipoyl dehydrogenase: CTRC943_02920; glycine cleavage system H protein: CTRC943_01445.
Demethylmenaquinol <=> Menaquinol. Demethylmenaquinol + S-Adenosyl-L-methionine <=> Menaquinol + S-Adenosyl-L-homocysteine (R09736, EC 2.1.1.163). Catalysed by demethylmenaquinone methyltransferase / 2-methoxy-6-polyprenyl-1,4-benzoquinol methylase: ubiE (CTRC943_02225).
4-Hydroxybenzoate + all-trans-Polyprenyl diphosphate <=> 4-Hydroxy-3-polyprenylbenzoate. all-trans-Polyprenyl diphosphate + 4-Hydroxybenzoate <=> 4-Hydroxy-3-polyprenylbenzoate + Diphosphate (R05000, EC 2.5.1.39). Catalysed by 4-hydroxybenzoate polyprenyltransferase: ubiA (CTRC943_01120).
4-Hydroxy-3-polyprenylbenzoate <=> 2-Polyprenylphenol. 2-Polyprenylphenol + CO2 <=> 4-Hydroxy-3-polyprenylbenzoate (R04985, EC 4.1.1.98). Catalysed by flavin prenyltransferase: CTRC943_01125.
2-Methoxy-6-all-trans-polyprenyl-1,4-benzoquinol <=> 5-Methoxy-2-methyl-3-(all-trans-polyprenyl)benzene-1,4-diol. S-Adenosyl-L-methionine + 2-Methoxy-6-all-trans-polyprenyl-1,4-benzoquinol <=> S-Adenosyl-L-homocysteine + 5-Methoxy-2-methyl-3-(all-trans-polyprenyl)benzene-1,4-diol (R09737, EC 2.1.1.201). Catalysed by demethylmenaquinone methyltransferase / 2-methoxy-6-polyprenyl-1,4-benzoquinol methylase: ubiE.
D-Mannose 6-phosphate <=> D-Mannose 1-phosphate (R01818, EC 5.4.2.8). Catalysed by phosphomannomutase: CTRC943_01510.
Anthraniloyl-CoA <=> 2-Methylquinolin-4-ol. Anthraniloyl-CoA + 2 Malonyl-CoA <=> 2-Methylquinolin-4-ol + 3 CO2 + 3 CoA (R12049, EC 2.3.1.-). Catalysed by acyl carrier protein: acpP (CTRC943_01210).
Indoleglycerol phosphate <=> Indole. Indoleglycerol phosphate <=> Indole + D-Glyceraldehyde 3-phosphate (R02340, EC 4.2.1.20). Catalysed by tryptophan synthase alpha chain: CTRC943_00880; tryptophan synthase beta chain: CTRC943_00875.
(S)-Malate <=> Oxaloacetate. (S)-Malate + NAD+ <=> Oxaloacetate + NADH + H+ (R00342, EC 1.1.1.37). Catalysed by malate dehydrogenase: CTRC943_01955.
Indoleglycerol phosphate <=> L-Tryptophan. L-Serine + Indoleglycerol phosphate <=> L-Tryptophan + D-Glyceraldehyde 3-phosphate + H2O (R02722, EC 4.2.1.20). Catalysed by tryptophan synthase alpha chain: CTRC943_00880; tryptophan synthase beta chain: CTRC943_00875.
Phenylpyruvate <=> L-Phenylalanine. L-Phenylalanine + 2-Oxoglutarate <=> Phenylpyruvate + L-Glutamate (R00694, EC 2.6.1.1). Catalysed by aspartate aminotransferase: CTRC943_03350.
trans,trans-Farnesyl diphosphate <=> di-trans,poly-cis-Undecaprenyl diphosphate. trans,trans-Farnesyl diphosphate + 8 Isopentenyl diphosphate <=> di-trans,poly-cis-Undecaprenyl diphosphate + 8 Diphosphate (R06447, EC 2.5.1.31). Catalysed by undecaprenyl diphosphate synthase: CTRC943_02350.
Acyl-carrier protein + Malonyl-CoA <=> Malonyl-[acyl-carrier protein]. Malonyl-CoA + Acyl-carrier protein <=> CoA + Malonyl-[acyl-carrier protein] (R01626, EC 2.3.1.39). Catalysed by [acyl-carrier-protein] S-malonyltransferase: CTRC943_01220.
Acetyl-CoA <=> Malonyl-CoA. ATP + Acetyl-CoA + HCO3- <=> ADP + Orthophosphate + Malonyl-CoA (R00742, EC 6.4.1.2). Catalysed by acetyl-CoA carboxylase, biotin carboxylase subunit: CTRC943_00640; acetyl-CoA carboxylase carboxyl transferase subunit alpha: CTRC943_01360; acetyl-CoA carboxylase carboxyl transferase subunit beta: CTRC943_01500; acetyl-CoA carboxylase biotin carboxyl carrier protein: CTRC943_00635.
Malonyl-CoA <=> Dodecanoyl-[acyl-carrier protein]. Malonyl-CoA + Acetyl-CoA <=> Dodecanoyl-[acyl-carrier protein] (R11671). Catalysed by 3-oxoacyl-[acyl-carrier protein] reductase: fabG (CTRC943_01215); enoyl-[acyl-carrier protein] reductase I: CTRC943_00535; [acyl-carrier-protein] S-malonyltransferase: CTRC943_01220.
L-Aspartate <=> Oxaloacetate. L-Aspartate + 2-Oxoglutarate <=> Oxaloacetate + L-Glutamate (R00355, EC 2.6.1.1). Catalysed by aspartate aminotransferase: CTRC943_03350.
Pyruvate <=> Phosphoenolpyruvate. ATP + Pyruvate <=> ADP + Phosphoenolpyruvate (R00200, EC 2.7.1.40). Catalysed by pyruvate kinase: CTRC943_01715.
Pyruvate <=> Acetyl-CoA. Pyruvate + CoA + NAD+ <=> Acetyl-CoA + CO2 + NADH + H+ (R00209, EC 1.2.1.104). Catalysed by pyruvate dehydrogenase E1 component subunit alpha: CTRC943_01255; pyruvate dehydrogenase E1 component subunit beta: CTRC943_01260; dihydrolipoyl dehydrogenase: CTRC943_02920; pyruvate dehydrogenase E2 component (dihydrolipoyllysine-residue acetyltransferase): CTRC943_01265.
Oxaloacetate <=> Phosphoenolpyruvate. GTP + Oxaloacetate <=> GDP + Phosphoenolpyruvate + CO2 (R00431, EC 4.1.1.32). Catalysed by phosphoenolpyruvate carboxykinase (GTP): CTRC943_03750.
Oxaloacetate <=> Phosphoenolpyruvate. ITP + Oxaloacetate <=> IDP + Phosphoenolpyruvate + CO2 (R00726, EC 4.1.1.32). Catalysed by phosphoenolpyruvate carboxykinase (GTP): CTRC943_03750.
4-Coumarate <=> 4-Hydroxystyrene. 4-Coumarate <=> 4-Hydroxystyrene + CO2 (R02952, EC 4.1.1.102). Catalysed by flavin prenyltransferase: CTRC943_01125.
L-Tyrosine <=> 3-(4-Hydroxyphenyl)pyruvate. L-Tyrosine + 2-Oxoglutarate <=> 3-(4-Hydroxyphenyl)pyruvate + L-Glutamate (R00734, EC 2.6.1.1). Catalysed by aspartate aminotransferase: CTRC943_03350.
Dimethylallyl diphosphate <=> tRNA containing 6-isopentenyladenosine. Dimethylallyl diphosphate + tRNA adenine <=> Diphosphate + tRNA containing 6-isopentenyladenosine (R01122, EC 2.5.1.75). Catalysed by tRNA dimethylallyltransferase: miaA (CTRC943_04055).
Dimethylallyl diphosphate <=> 1-Hydroxy-2-methyl-2-butenyl 4-diphosphate. Dimethylallyl diphosphate + 2 Oxidized ferredoxin + H2O <=> 1-Hydroxy-2-methyl-2-butenyl 4-diphosphate + 2 Reduced ferredoxin + 2 H+ (R08210, EC 1.17.7.4). Catalysed by 4-hydroxy-3-methylbut-2-en-1-yl diphosphate reductase: ispH.
3-[(1-Carboxyvinyl)oxy]benzoate <=> 6-Amino-6-deoxyfutalosine. S-Adenosyl-L-methionine + 3-[(1-Carboxyvinyl)oxy]benzoate + H2O <=> 6-Amino-6-deoxyfutalosine + L-Methionine + HCO3- (R10667, EC 2.5.1.120). Catalysed by aminodeoxyfutalosine synthase: CTRC943_02215.
Dehypoxanthine futalosine <=> Cyclic dehypoxanthine futalosine. Dehypoxanthine futalosine + S-Adenosyl-L-methionine <=> Cyclic dehypoxanthine futalosine + 5'-Deoxyadenosine + L-Methionine (R08588, EC 1.21.98.1). Catalysed by cyclic dehypoxanthinyl futalosine synthase: CTRC943_04060.
L-Valine <=> 3-Methyl-2-oxobutanoic acid. L-Valine + H2O + NAD+ <=> 3-Methyl-2-oxobutanoic acid + Ammonia + NADH + H+ (R01434, EC 1.4.1.9). Catalysed by leucine dehydrogenase: CTRC943_04095.
L-Isoleucine <=> (S)-3-Methyl-2-oxopentanoic acid. L-Isoleucine + NAD+ + H2O <=> (S)-3-Methyl-2-oxopentanoic acid + Ammonia + NADH + H+ (R02196, EC 1.4.1.9). Catalysed by leucine dehydrogenase: CTRC943_04095.
2-Oxoglutarate <=> Succinyl-CoA. 2-Oxoglutarate + CoA + NAD+ <=> Succinyl-CoA + CO2 + NADH + H+ (R08549, EC 1.2.1.105). Catalysed by 2-oxoglutarate dehydrogenase E1 component: sucA (CTRC943_00285); dihydrolipoyl dehydrogenase: CTRC943_02920; 2-oxoglutarate dehydrogenase E2 component (dihydrolipoamide succinyltransferase): CTRC943_00290, CTRC943_02075.
Uroporphyrinogen I <=> Coproporphyrinogen I. Uroporphyrinogen I <=> Coproporphyrinogen I + 4 CO2 (R04972, EC 4.1.1.37). Catalysed by uroporphyrinogen decarboxylase: hemE.
Coproporphyrinogen III <=> Coproporphyrin III. Coproporphyrinogen III + 3 Oxygen <=> Coproporphyrin III + 3 Hydrogen peroxide (R04178, EC 1.3.3.15). Catalysed by protoporphyrinogen/coproporphyrinogen III oxidase: CTRC943_03940.
3-Phospho-D-glycerate <=> 3-Phospho-D-glyceroyl phosphate. ATP + 3-Phospho-D-glycerate <=> ADP + 3-Phospho-D-glyceroyl phosphate (R01512, EC 2.7.2.3). Catalysed by phosphoglycerate kinase: pgk (CTRC943_03660).
2-Phospho-D-glycerate <=> Phosphoenolpyruvate. 2-Phospho-D-glycerate <=> Phosphoenolpyruvate + H2O (R00658, EC 4.2.1.11). Catalysed by enolase 1/2/3: eno (CTRC943_03075).
2-Phospho-D-glycerate <=> 3-Phospho-D-glycerate (R01518, EC 5.4.2.11). Catalysed by 2,3-bisphosphoglycerate-dependent phosphoglycerate mutase: CTRC943_03815.
CDP-diacylglycerol <=> Phosphatidylserine. CDP-diacylglycerol + L-Serine <=> CMP + Phosphatidylserine (R01800, EC 2.7.8.8). Catalysed by CDP-diacylglycerol---serine O-phosphatidyltransferase: CTRC943_04400.
Phosphatidylserine <=> Phosphatidylethanolamine. Phosphatidylserine <=> Phosphatidylethanolamine + CO2 (R02055, EC 4.1.1.65). Catalysed by phosphatidylserine decarboxylase: CTRC943_03690.
Phosphatidate <=> CDP-diacylglycerol. CTP + Phosphatidate <=> Diphosphate + CDP-diacylglycerol (R01799, EC 2.7.7.41). Catalysed by phosphatidate cytidylyltransferase: CTRC943_02360.
Phosphatidate <=> 1-Acyl-sn-glycerol 3-phosphate. Phosphatidate + CoA <=> 1-Acyl-sn-glycerol 3-phosphate + Acyl-CoA (R02241, EC 2.3.1.51). Catalysed by 1-acyl-sn-glycerol-3-phosphate acyltransferase: CTRC943_02370, CTRC943_04105.
ADP <=> ATP. ATP + NDP <=> ADP + Nucleoside triphosphate (R00331, EC 2.7.4.6). Catalysed by nucleoside-diphosphate kinase: ndk (CTRC943_02635).
sn-Glycerol 3-phosphate <=> Glycerone phosphate. sn-Glycerol 3-phosphate + NAD+ <=> Glycerone phosphate + NADH + H+ (R00842, EC 1.1.1.94). Catalysed by glycerol-3-phosphate dehydrogenase (NAD(P)+): gpsA (CTRC943_03770).
sn-Glycerol 3-phosphate <=> Glycerone phosphate. sn-Glycerol 3-phosphate + NADP+ <=> Glycerone phosphate + NADPH + H+ (R00844, EC 1.1.1.94). Catalysed by glycerol-3-phosphate dehydrogenase (NAD(P)+): gpsA.
D-Ribulose 5-phosphate <=> D-Xylulose 5-phosphate (R01529, EC 5.1.3.1). Catalysed by ribulose-phosphate 3-epimerase: CTRC943_00625.
2-Polyprenyl-6-methoxy-1,4-benzoquinone <=> 2-Polyprenyl-3-methyl-6-methoxy-1,4-benzoquinone. 2-Polyprenyl-6-methoxy-1,4-benzoquinone + S-Adenosyl-L-methionine <=> 2-Polyprenyl-3-methyl-6-methoxy-1,4-benzoquinone + S-Adenosyl-L-homocysteine (R08774). Catalysed by demethylmenaquinone methyltransferase / 2-methoxy-6-polyprenyl-1,4-benzoquinol methylase: ubiE.
D-Fructose 6-phosphate <=> D-Fructose 1,6-bisphosphate. ATP + D-Fructose 6-phosphate <=> ADP + D-Fructose 1,6-bisphosphate (R00756, EC 2.7.1.11). Catalysed by 6-phosphofructokinase 1: CTRC943_01050.
D-Fructose 1,6-bisphosphate <=> Glycerone phosphate + D-Glyceraldehyde 3-phosphate (R01068, EC 4.1.2.13). Catalysed by fructose-bisphosphate aldolase, class I: CTRC943_01100.
D-Glyceraldehyde 3-phosphate <=> Glycerone phosphate (R01015, EC 5.3.1.1). Catalysed by triosephosphate isomerase (TIM): tpiA (CTRC943_01690).
D-Glyceraldehyde 3-phosphate <=> 3-Phospho-D-glyceroyl phosphate. D-Glyceraldehyde 3-phosphate + Orthophosphate + NAD+ <=> 3-Phospho-D-glyceroyl phosphate + NADH + H+ (R01061, EC 1.2.1.12). Catalysed by glyceraldehyde 3-phosphate dehydrogenase (phosphorylating): CTRC943_02660.
D-Glyceraldehyde 3-phosphate + D-Fructose 6-phosphate <=> D-Erythrose 4-phosphate + D-Xylulose 5-phosphate. D-Fructose 6-phosphate + D-Glyceraldehyde 3-phosphate <=> D-Erythrose 4-phosphate + D-Xylulose 5-phosphate (R01067, EC 2.2.1.1). Catalysed by transketolase: CTRC943_03970.
D-Glyceraldehyde 3-phosphate + Sedoheptulose 7-phosphate <=> D-Xylulose 5-phosphate + D-Ribose 5-phosphate. Sedoheptulose 7-phosphate + D-Glyceraldehyde 3-phosphate <=> D-Ribose 5-phosphate + D-Xylulose 5-phosphate (R01641, EC 2.2.1.1). Catalysed by transketolase: CTRC943_03970.
D-Ribose 5-phosphate <=> D-Ribulose 5-phosphate (R01056, EC 5.3.1.6). Catalysed by ribose 5-phosphate isomerase A: CTRC943_01090.
D-Glyceraldehyde 3-phosphate + Sedoheptulose 7-phosphate <=> D-Erythrose 4-phosphate + D-Fructose 6-phosphate. Sedoheptulose 7-phosphate + D-Glyceraldehyde 3-phosphate <=> D-Erythrose 4-phosphate + D-Fructose 6-phosphate (R08575, EC 2.2.1.2). Catalysed by transaldolase: CTRC943_01605.
D-Fructose 6-phosphate <=> D-Fructose 1,6-bisphosphate. Diphosphate + D-Fructose 6-phosphate <=> Orthophosphate + D-Fructose 1,6-bisphosphate (R00764, EC 2.7.1.90). Catalysed by diphosphate-dependent phosphofructokinase: CTRC943_01060.
2-Oxoadipate <=> Glutaryl-CoA. 2-Oxoadipate + CoA + NAD+ <=> Glutaryl-CoA + CO2 + NADH + H+ (R01933, EC 1.2.1.-). Catalysed by dihydrolipoyl dehydrogenase: CTRC943_02920; 2-oxoglutarate dehydrogenase E2 component (dihydrolipoamide succinyltransferase): CTRC943_00290, CTRC943_02075.
Indole <=> L-Tryptophan. L-Serine + Indole <=> L-Tryptophan + H2O (R00674, EC 4.2.1.20). Catalysed by tryptophan synthase alpha chain: CTRC943_00880; tryptophan synthase beta chain: CTRC943_00875.
L-Arginine <=> Agmatine. L-Arginine <=> Agmatine + CO2 (R00566, EC 4.1.1.19). Catalysed by arginine decarboxylase: CTRC943_01940.
alpha-D-Glucose 6-phosphate <=> beta-D-Glucose 6-phosphate (R02739, EC 5.3.1.9). Catalysed by glucose-6-phosphate isomerase: pgi (CTRC943_01965).
beta-D-Glucose 6-phosphate <=> D-Glucono-1,5-lactone 6-phosphate. beta-D-Glucose 6-phosphate + NADP+ <=> D-Glucono-1,5-lactone 6-phosphate + NADPH + H+ (R02736, EC 1.1.1.363, 1.1.1.49). Catalysed by glucose-6-phosphate 1-dehydrogenase: CTRC943_00950.
D-Glucono-1,5-lactone 6-phosphate <=> 6-Phospho-D-gluconate. D-Glucono-1,5-lactone 6-phosphate + H2O <=> 6-Phospho-D-gluconate (R02035, EC 3.1.1.31). Catalysed by 6-phosphogluconolactonase: CTRC943_00955.
6-Phospho-D-gluconate <=> D-Ribulose 5-phosphate. 6-Phospho-D-gluconate + NADP+ <=> D-Ribulose 5-phosphate + CO2 + NADPH + H+ (R01528, EC 1.1.1.44). Catalysed by 6-phosphogluconate dehydrogenase: CTRC943_00330.
6-Phospho-D-gluconate <=> D-Ribulose 5-phosphate. 6-Phospho-D-gluconate + NAD+ <=> D-Ribulose 5-phosphate + CO2 + NADH + H+ (R10221, EC 1.1.1.343). Catalysed by 6-phosphogluconate dehydrogenase: CTRC943_00330.
beta-D-Glucose 6-phosphate <=> D-Glucono-1,5-lactone 6-phosphate. beta-D-Glucose 6-phosphate + NAD+ <=> D-Glucono-1,5-lactone 6-phosphate + NADH + H+ (R10907, EC 1.1.1.363). Catalysed by glucose-6-phosphate 1-dehydrogenase: CTRC943_00950.
alpha-D-Glucose 6-phosphate <=> beta-D-Fructose 6-phosphate (R02740, EC 5.3.1.9). Catalysed by glucose-6-phosphate isomerase: pgi.
alpha-D-Glucose 6-phosphate <=> D-Fructose 6-phosphate (R13199, EC 5.3.1.9). Catalysed by glucose-6-phosphate isomerase: pgi.
D-Glucose 6-phosphate <=> D-Fructose 6-phosphate (R00771, EC 5.3.1.9). Catalysed by glucose-6-phosphate isomerase: pgi.
Starch <=> D-Glucose 1-phosphate. Starch + Orthophosphate <=> Amylose + D-Glucose 1-phosphate (R02111, EC 2.4.1.1). Catalysed by glycogen phosphorylase: CTRC943_01270; 4-alpha-glucanotransferase: CTRC943_00450.
Succinate <=> Succinyl-CoA. ATP + Succinate + CoA <=> ADP + Orthophosphate + Succinyl-CoA (R00405, EC 6.2.1.5). Catalysed by succinyl-CoA synthetase alpha subunit: CTRC943_04380; succinyl-CoA synthetase beta subunit: sucC (CTRC943_04375).
Succinate <=> Fumarate. Quinone + Succinate <=> Hydroquinone + Fumarate (R02164, EC 1.3.5.1). Catalysed by succinate dehydrogenase flavoprotein subunit: sdhA (CTRC943_03100); succinate dehydrogenase iron-sulfur subunit: sdhB (CTRC943_03095); succinate dehydrogenase cytochrome b subunit: CTRC943_03105.
Fe-coproporphyrin III <=> Coproporphyrin III. Fe-coproporphyrin III + 2 H+ <=> Coproporphyrin III + Fe2+ (R11329, EC 4.99.1.9). Catalysed by protoporphyrin/coproporphyrin ferrochelatase: hemH.
Aminofructose 6-phosphate <=> Iminoerythrose 4-phosphate. Aminofructose 6-phosphate + D-Ribose 5-phosphate <=> Iminoerythrose 4-phosphate + Sedoheptulose 7-phosphate (R06590, EC 2.2.1.1). Catalysed by transketolase: CTRC943_03970.
AMP <=> ADP. ATP + AMP <=> 2 ADP (R00127, EC 2.7.4.3). Catalysed by adenylate kinase: adk (CTRC943_00665).
Xanthosine 5'-phosphate <=> Xanthosine. Xanthosine 5'-phosphate + H2O <=> Xanthosine + Orthophosphate (R02719, EC 3.1.3.5). Catalysed by 5'/3'-nucleotidase: surE (CTRC943_01115).
L-Leucine <=> 4-Methyl-2-oxopentanoate. L-Leucine + H2O + NAD+ <=> 4-Methyl-2-oxopentanoate + Ammonia + NADH + H+ (R01088, EC 1.4.1.9). Catalysed by leucine dehydrogenase: CTRC943_04095.
Apo-[acyl-carrier protein] <=> Acyl-carrier protein. CoA + Apo-[acyl-carrier protein] <=> Adenosine 3',5'-bisphosphate + Acyl-carrier protein (R01625, EC 2.7.8.7). Catalysed by holo-[acyl-carrier protein] synthase: acpS (CTRC943_00515).
2-Octaprenyl-6-methoxy-1,4-benzoquinone <=> 2-Octaprenyl-3-methyl-6-methoxy-1,4-benzoquinone. 2-Octaprenyl-6-methoxy-1,4-benzoquinone + S-Adenosyl-L-methionine <=> 2-Octaprenyl-3-methyl-6-methoxy-1,4-benzoquinone + S-Adenosyl-L-homocysteine (R04990). Catalysed by demethylmenaquinone methyltransferase / 2-methoxy-6-polyprenyl-1,4-benzoquinol methylase: ubiE.
(S)-3-Methyl-2-oxopentanoic acid + Enzyme N6-(lipoyl)lysine <=> [Dihydrolipoyllysine-residue (2-methylpropanoyl)transferase] S-(2-methylbutanoyl)dihydrolipoyllysine + CO2 (R04225, EC 1.2.4.4). Catalysed by 2-oxoisovalerate dehydrogenase E1 component: CTRC943_01760.
Enzyme N6-(dihydrolipoyl)lysine + NAD+ <=> Enzyme N6-(lipoyl)lysine + NADH + H+ (R07618, EC 1.8.1.4). Catalysed by dihydrolipoyl dehydrogenase: CTRC943_02920.

[Other genes on the map]
CTRC943_04305: putative glycerol-3-phosphate acyltransferase PlsX [K03621; EC 2.3.1.274]

[Modules complete in this genome]
Shikimate pathway, phosphoenolpyruvate + erythrose-4P => chorismate (M00022)
Heme biosynthesis, plants and bacteria, glutamate => heme (M00121)

[Related pathways]
Glycolysis / Gluconeogenesis; Citrate cycle (TCA cycle); Pentose phosphate pathway; Ubiquinone and other terpenoid-quinone biosynthesis; Purine metabolism; Alanine, aspartate and glutamate metabolism; Glycine, serine and threonine metabolism; Monobactam biosynthesis; Cysteine and methionine metabolism; Valine, leucine and isoleucine degradation; Valine, leucine and isoleucine biosynthesis; Lysine biosynthesis; Phenylalanine, tyrosine and tryptophan biosynthesis; Starch and sucrose metabolism; Glycerophospholipid metabolism; Glyoxylate and dicarboxylate metabolism; Riboflavin metabolism; Pantothenate and CoA biosynthesis; Porphyrin metabolism; Terpenoid backbone biosynthesis
